nicotine biosynthesis in Roseicyclus elongatus
Subsystem of Roseibacterium-elongatum (paromita98/RECONSTRUCTION-OF-GENOME-SCALE-METABOLIC-MODEL), a genome-scale metabolic model of Roseicyclus elongatus. It holds 5 reactions and 1 gene.

1. L-Aspartic acid:oxygen oxidoreductase (deaminating), EC 1.4.3.16
   H2O + O2 + L-Aspartate => H2O2 + NH3 + Oxaloacetate  (cytosol)
   Genes: NZ_CP004372_1_1663525_1661729

2. L-aspartate:oxygen oxidoreductase, EC 1.4.3.16
   O2 + L-Aspartate => H+ + H2O2 + Iminoaspartate  (cytosol)
   Genes: NZ_CP004372_1_1663525_1661729

3. glycerone phosphate:iminosuccinate alkyltransferase (cyclizing), EC 2.5.1.72
   Iminoaspartate + Glycerone-phosphate => 2 H2O + Phosphate + Quinolinate  (cytosol)

4. Nicotinate-nucleotide:pyrophosphate phosphoribosyltransferase (carboxylating), EC 2.4.2.19
   H+ + PRPP + Quinolinate => PPi + CO2 + Nicotinate ribonucleotide  (cytosol)

5. L-aspartate : fumarate oxidoreductase (deaminating), EC 1.4.3.16
   L-Aspartate + Fumarate => H+ + Succinate + Iminoaspartate  (cytosol)
   Genes: NZ_CP004372_1_1663525_1661729